iCEM (opencobra/cobratoolbox): Glyoxylate and Dicarboxylate Metabolism
Organism: Homo sapiens
8 reactions and 16 genes.

- proton + Nicotinamide adenine dinucleotide phosphate - reduced + Glyoxylate → Nicotinamide adenine dinucleotide phosphate + Glycolate in the cytosol. Glycolate dehydrogenase (NADP) (EC 1.1.1.79), encoded by GRHPR.
- O2 + Glycolate → Hydrogen peroxide + Glyoxylate in the peroxisome. (S)-2-hydroxy-acid oxidase (EC 1.1.3.15), encoded by (HAO2) or (HAO1) or (HAO2).
- proton + Hydroxypyruvate → CO2 + Glycolaldehyde in the cytosol. Hydroxypyruvate decarboxylase (EC 4.1.1.40), no gene assigned.
- D-Xylulose 1-phosphate ⇌ Dihydroxyacetone phosphate + Glycolaldehyde in the cytosol. D-Fructose 1-phosphate D-glyceraldehyde-3-phosphate-lyase (EC 4.1.2.19), encoded by (ALDOA) or (ALDOB) or (ALDOA) or (ALDOC) or (ALDOA).
- H2O + Nicotinamide adenine dinucleotide + Glycolaldehyde → 2 proton + Nicotinamide adenine dinucleotide - reduced + Glycolate in the cytosol. Glycolaldehyde dehydrogenase (EC 1.2.1.21), encoded by (ALDH3A1) or (ALDH9A1) or (ALDH1A2) or (ALDH3A2) or (ALDH3B2) or (ALDH1A2) or (ALDH3B1) or (ALDH1A1) or (ALDH1A2) or (ALDH7A1) or (ALDH1A3).
- proton + Nicotinamide adenine dinucleotide phosphate - reduced + Hydroxypyruvate → Nicotinamide adenine dinucleotide phosphate + D-glycerate in the cytosol. Hydroxypyruvate reductase (NADPH) (EC 1.1.1, 1.1.1.79, 1.1.1.81), encoded by GRHPR.
- ATP(4-) + D-glycerate → proton + ADP + D-Glycerate 2-phosphate in the cytosol. Glycerate kinase (EC 2.7.1.165, 2.7.1.31), no gene assigned.
- ATP(4-) + D-xylulose → proton + ADP + D-Xylulose 1-phosphate in the cytosol. Ketohexokinase (D-xylulose), encoded by (KHK) or (KHK).